Vitamin B12 metabolism in Selenomonas ruminantium AC2024
Subsystem of AGORA 1.03 Selenomonas ruminantium AC2024, a genome-scale metabolic model of Selenomonas ruminantium AC2024. It holds 36 reactions and 23 genes.

reaction | equation | compartment | EC | gene rule | PMID
Cobinamide adenyltransferase | ATP + Cobinamide + H+ <-> Adenosyl cobinamide + triphosphate(5-) | cytosol | 2.5.1.17 | g.242786.CDS.988 or g.242786.CDS.1474 | -
Adenosyl cobinamide kinase | Adenosyl cobinamide + ATP -> Adenosyl cobinamide phosphate + ADP + H+ | cytosol | 2.7.1.156 | g.242786.CDS.1124 or g.242786.CDS.323 | -
Adenosyl cobinamide phosphate guanyltransferase | Adenosyl cobinamide phosphate + GTP + H+ -> Adenosine-GDP-cobinamide + Diphosphate | cytosol | 2.7.7.62 | g.242786.CDS.1124 | -
Adenosylcobalamin 5-phosphate synthase | Adenosine-GDP-cobinamide + N1-(alpha-D-ribosyl)-5,6-dimethylbenzimidazole -> Adenosylcobalamin + GMP + H+ | cytosol | 2.7.8.26 | g.242786.CDS.1429 | -
Adenosyl cobinamide kinase (GTP) | Adenosyl cobinamide + GTP -> Adenosyl cobinamide phosphate + GDP + H+ | cytosol | - | g.242786.CDS.1124 or g.242786.CDS.323 | -
Oxygen Independent coproporphyrinogen-III oxidase | 2 S-Adenosyl-L-methionine + Coproporphyrinogen III -> 2 CO2 + 2 5-Deoxyadenosine + 2 L-methionine + Protoporphyrinogen IX | cytosol | 1.3.98.3, 1.3.99.22 | - | -
protoporphyrinogen oxidase (anaerobic) | 3 Fumarate + Protoporphyrinogen IX -> Protoporphyrin + 3 Succinate | cytosol | 1.3.3.4 | - | -
cob(I)yrinic acid a,c-diamide adenosyltransferase | ATP + Cob(I)yrinate a,c diamide + H+ -> Adenosyl cobyrinate diamide + triphosphate(5-) | cytosol | 2.5.1.17 | g.242786.CDS.988 or g.242786.CDS.1474 | -
adenosylcobyric acid synthase (glutamine-hydrolysing) | Adenosyl cobyrinate diamide + 4 ATP + 4 L-glutamine + 4 H2O -> adenosyl-cobyric acid + 4 ADP + 4 L-glutamate(1-) + 4 H+ + 4 phosphate | cytosol | 6.3.5.10 | g.242786.CDS.1776 | -
adenosylcobinamide-phosphate synthase | adenosyl-cobyric acid + 1-Aminopropan-2-ol + ATP -> Adenosyl cobinamide + ADP + H+ + phosphate | cytosol | 6.3.1.10 | g.242786.CDS.1830 | -
adenosylcobinamide-phosphate synthase | adenosyl-cobyric acid + D-1-Aminopropan-2-ol O-phosphate + ATP -> Adenosyl cobinamide phosphate + ADP + H+ + phosphate | cytosol | 6.3.1.10 | g.242786.CDS.1830 | -
S-adenosyl-L-methionine:magnesium-protoporphyrin-IX O-methyltransferase | S-Adenosyl-L-methionine + Mg-protoporphyrin IX (iMEO21, iAF692) -> S-Adenosyl-L-homocysteine + H+ + Mg-Protoporphyrin IX 13-monomethyl ester | cytosol | - | g.242786.CDS.1513 | -
S adenosyl L methionine precorrin 1 C methyltransferase | S-Adenosyl-L-methionine + Precorrin 1 <-> S-Adenosyl-L-homocysteine + dihydrosirohydrochlorin | cytosol | - | g.242786.CDS.1507 or g.242786.CDS.1135 | -
S adenosyl L methionine uroporphyrinogen III C methyltransferase | S-Adenosyl-L-methionine + Uroporphyrinogen III <-> S-Adenosyl-L-homocysteine + H+ + Precorrin 1 | cytosol | - | g.242786.CDS.1507 or g.242786.CDS.1135 | -
precorrin-2 C20-methyltransferase | S-Adenosyl-L-methionine + dihydrosirohydrochlorin -> S-Adenosyl-L-homocysteine + H+ + Precorrin 3 A | cytosol | 2.1.1.130 | g.242786.CDS.2013 | -
sirohydrochlorin dehydrogenase (NAD) | dihydrosirohydrochlorin + NAD+ -> H+ + NADH + sirohydrochlorin | cytosol | 1.3.1.76 | - | -
sirohydrochlorin cobaltochelatase, irreversible | Co2+ + sirohydrochlorin -> cobalt-precorrin 2 + H+ | cytosol | - | g.242786.CDS.2304 or g.242786.CDS.2081 | -
precorrin-2 C20-methyltransferase | S-Adenosyl-L-methionine + cobalt-precorrin 2 -> S-Adenosyl-L-homocysteine + cobalt-precorrin 3 + H+ | cytosol | 2.1.1.151 | g.242786.CDS.2013 | -
precorrin-3B C17-methyltransferase | S-Adenosyl-L-methionine + cobalt-precorrin 3 -> S-Adenosyl-L-homocysteine + cobalt-precorrin 4 | cytosol | 2.1.1.131 | g.242786.CDS.1744 | -
precorrin-4 C11-methyltransferase | S-Adenosyl-L-methionine + cobalt-precorrin 4 -> S-Adenosyl-L-homocysteine + cobalt-precorrin 5 + H+ | cytosol | 2.1.1.133 | g.242786.CDS.1281 | -
Precorrin-5 C1-methyltransferase, step 1 | cobalt-precorrin 5 + H2O -> acetaldehyde + Cobalt-precorrin-5b + H+ | cytosol | - | g.242786.CDS.1177 | -
Precorrin-5 C1-methyltransferase, step 2 | S-Adenosyl-L-methionine + Cobalt-precorrin-5b -> S-Adenosyl-L-homocysteine + cobalt-precorrin 6 | cytosol | - | g.242786.CDS.1843 | -
precorrin-6A reductase | cobalt-precorrin 6 + H+ + NADPH -> cobalt-dihydro-precorrin 6 + NADP+ | cytosol | 1.3.1.54 | g.242786.CDS.1466 | -
precorrin-6Y C5,15-methyltransferase (decarboxylating) | 2 S-Adenosyl-L-methionine + cobalt-dihydro-precorrin 6 -> 2 S-Adenosyl-L-homocysteine + CO2 + cobalt-precorrin 8 + H+ | cytosol | 2.1.1.132 | g.242786.CDS.1228 | -
precorrin-8X methylmutase | cobalt-precorrin 8 <-> Cobyrinate | cytosol | 5.4.99.60 | g.242786.CDS.1001 | -
Cob(II)yrinate a,c-diamide synthase (glutamine-hydrolysing) | 2 ATP + Cobyrinate + 2 L-glutamine + H2O -> 2 ADP + Cob(II)yrinate a,c diamide + 2 L-glutamate(1-) + H+ + Diphosphate | cytosol | - | g.242786.CDS.1836 | -
sirohydrochlorin ferrochelatase | Fe2+ + sirohydrochlorin -> 3 H+ + Siroheme | cytosol | 4.99.1.4 | g.242786.CDS.1507 | -
precorrin-3B C17-methyltransferase | S-Adenosyl-L-methionine + Precorrin 3B -> S-Adenosyl-L-homocysteine + 3 H+ + Precorrin 4 | cytosol | 2.1.1.131 | g.242786.CDS.1744 | -
precorrin-4 C11-methyltransferase | S-Adenosyl-L-methionine + Precorrin 4 -> S-Adenosyl-L-homocysteine + H+ + Precorrin 5 | cytosol | 2.1.1.133 | g.242786.CDS.1281 | -
precorrin-6A reductase | H+ + NADPH + Precorrin 6A -> NADP+ + Precorrin 6B | cytosol | 1.3.1.54 | g.242786.CDS.1466 | -
precorrin-6Y C5,15-methyltransferase (decarboxylating) | 2 S-Adenosyl-L-methionine + Precorrin 6B -> 2 S-Adenosyl-L-homocysteine + CO2 + 2 H+ + Precorrin 8 | cytosol | 2.1.1.132 | g.242786.CDS.1228 or g.242786.CDS.1231 | -
precorrin-8X methylmutase | H+ + Precorrin 8 -> Hydrogenobyrinate | cytosol | 5.4.99.61 | g.242786.CDS.1001 | -
Hydrogenobyrinate  <=> Hydrogenobyrinate a,c diamide | 2 ATP + 2 L-glutamine + H2O + Hydrogenobyrinate -> 2 ADP + 2 L-glutamate(1-) + H+ + Hydrogenobyrinate a,c diamide + Diphosphate | cytosol | - | g.242786.CDS.1836 | -
alpha-ribazole 5-phosphate phosphatase | N1-(5-Phospho-alpha-D-ribosyl)-5,6-dimethylbenzimidazole + H2O -> phosphate + N1-(alpha-D-ribosyl)-5,6-dimethylbenzimidazole | cytosol | 3.1.3.73 | unknown gene | -
threonine-phosphate decarboxylase | H+ + L-Threonine O-3-phosphate -> D-1-Aminopropan-2-ol O-phosphate + CO2 | cytosol | - | g.242786.CDS.1033 | -
uroporphyrinogen methyltransferase | 2 S-Adenosyl-L-methionine + Uroporphyrinogen III -> 2 S-Adenosyl-L-homocysteine + dihydrosirohydrochlorin + H+ | cytosol | 2.1.1.107 | - | -

Genes: g.242786.CDS.1124, g.242786.CDS.1830, g.242786.CDS.1776, g.242786.CDS.323, g.242786.CDS.1429, g.242786.CDS.988, g.242786.CDS.1474, g.242786.CDS.2013, g.242786.CDS.1744, g.242786.CDS.1281, g.242786.CDS.1177, g.242786.CDS.1843, g.242786.CDS.1228, g.242786.CDS.1466, g.242786.CDS.1001, g.242786.CDS.1836, g.242786.CDS.1513, g.242786.CDS.1507, g.242786.CDS.1135, g.242786.CDS.1231, g.242786.CDS.2304, g.242786.CDS.2081, g.242786.CDS.1033